# Metabolic pathways - Candidatus Endolissoclinum faulkneri L2 (part 3 of 4)
KEGG pathway thal01100
Organism: Candidatus Endolissoclinum faulkneri L2 (Prokaryotes > Bacteria > Alphaproteobacteria > Endolissoclinum)
Genes are placed on KEGG's reference pathway by orthology. The organism may not use every step.

Pentose phosphate pathway (Pentose phosphate cycle) (module M00004, partly present)
4) D-Ribulose 5-phosphate <=> D-Xylulose 5-phosphate. Reaction R01529 (rpe), as in step 4 of module M00007.
5) From the product of step 3: D-Ribulose 5-phosphate <=> D-Ribose 5-phosphate. Reaction R01056 (rpiB), as in step 5 of module M00007.
6) D-Ribose 5-phosphate + D-Xylulose 5-phosphate <=> Sedoheptulose 7-phosphate + D-Glyceraldehyde 3-phosphate. Reaction R01641 (tkt), as in step 3 of module M00007.
7) Sedoheptulose 7-phosphate + D-Glyceraldehyde 3-phosphate <=> D-Erythrose 4-phosphate + D-Fructose 6-phosphate. Reaction R08575 (talC), as in step 2 of module M00007.
8) D-Erythrose 4-phosphate + D-Xylulose 5-phosphate <=> D-Fructose 6-phosphate + D-Glyceraldehyde 3-phosphate. Reaction R01067 (tkt), as in step 1 of module M00007.
9) D-Fructose 6-phosphate <=> alpha-D-Glucose 6-phosphate. alpha-D-Glucose 6-phosphate <=> D-Fructose 6-phosphate (R13199, EC 5.3.1.9). Catalysed by glucose-6-phosphate isomerase: A1OE_107.
10) alpha-D-Glucose 6-phosphate <=> beta-D-Glucose 6-phosphate (R02739, EC 5.3.1.9). Catalysed by glucose-6-phosphate isomerase: A1OE_107.

Heme biosynthesis, plants and bacteria, glutamate => heme (module M00121, partly present)
1) L-Glutamate <=> L-Glutamyl-tRNA(Glu). tRNA(Glu) + L-Glutamate + ATP <=> L-Glutamyl-tRNA(Glu) + Diphosphate + AMP (R05578, EC 6.1.1.17). Catalysed by glutamyl-tRNA synthetase: gltX (A1OE_829), A1OE_98.
2) L-Glutamyl-tRNA(Glu) <=> (S)-4-Amino-5-oxopentanoate. Reaction R04109. No gene is listed for this step.
3) (S)-4-Amino-5-oxopentanoate <=> 5-Aminolevulinate. Reaction R02272. No gene is listed for this step.
4) 5-Aminolevulinate <=> Porphobilinogen. Reaction R00036. No gene is listed for this step.
5) Porphobilinogen <=> Hydroxymethylbilane. 4 Porphobilinogen + H2O <=> Hydroxymethylbilane + 4 Ammonia (R00084, EC 2.5.1.61). Catalysed by hydroxymethylbilane synthase: hemC (A1OE_951).
6) Hydroxymethylbilane <=> Uroporphyrinogen III. Hydroxymethylbilane <=> Uroporphyrinogen III + H2O (R03165, EC 4.2.1.75). Catalysed by uroporphyrinogen-III synthase: A1OE_950.
7) Uroporphyrinogen III <=> Coproporphyrinogen III. Uroporphyrinogen III <=> Coproporphyrinogen III + 4 CO2 (R03197, EC 4.1.1.37). Catalysed by uroporphyrinogen decarboxylase: hemE (A1OE_1546).
8) Coproporphyrinogen III <=> Protoporphyrinogen IX. Coproporphyrinogen III + Oxygen <=> Protoporphyrinogen IX + 2 CO2 + 2 H2O (R03220, EC 1.3.3.3). Catalysed by coproporphyrinogen III oxidase: A1OE_1131.
9) Protoporphyrinogen IX <=> Protoporphyrin. Protoporphyrinogen IX + 3 Acceptor <=> Protoporphyrin + 3 Reduced acceptor (R12605, EC 1.3.99.-). Catalysed by protoporphyrinogen IX oxidase: A1OE_1545.
10) Protoporphyrin <=> Heme. Protoporphyrin + Fe2+ <=> Heme + 2 H+ (R00310, EC 4.98.1.1). Catalysed by protoporphyrin/coproporphyrin ferrochelatase: hemH (A1OE_24).

De novo pyrimidine biosynthesis, glutamine (+ PRPP) => UMP (module M00051, partly present)
1) L-Glutamine <=> Carbamoyl phosphate. 2 ATP + L-Glutamine + HCO3- + H2O <=> 2 ADP + Orthophosphate + L-Glutamate + Carbamoyl phosphate (R00575, EC 6.3.5.5). Catalysed by carbamoyl-phosphate synthase large subunit: carB (A1OE_277); carbamoyl-phosphate synthase small subunit: carA (A1OE_274).
2) Carbamoyl phosphate <=> N-Carbamoyl-L-aspartate. Carbamoyl phosphate + L-Aspartate <=> Orthophosphate + N-Carbamoyl-L-aspartate (R01397, EC 2.1.3.2). Catalysed by aspartate carbamoyltransferase catalytic subunit: pyrB (A1OE_1459).
3) N-Carbamoyl-L-aspartate <=> (S)-Dihydroorotate. (S)-Dihydroorotate + H2O <=> N-Carbamoyl-L-aspartate (R01993, EC 3.5.2.3). Catalysed by dihydroorotase: pyrC (A1OE_1460), pyrC (A1OE_614).
4) (S)-Dihydroorotate <=> Orotate. (S)-Dihydroorotate + Quinone <=> Orotate + Hydroquinone (R01868, EC 1.3.5.2). Catalysed by dihydroorotate dehydrogenase: pyrD (A1OE_568).
5) Orotate + 5-Phospho-alpha-D-ribose 1-diphosphate <=> Orotidine 5'-phosphate. Orotidine 5'-phosphate + Diphosphate <=> Orotate + 5-Phospho-alpha-D-ribose 1-diphosphate (R01870, EC 2.4.2.10). Catalysed by orotate phosphoribosyltransferase: pyrE (A1OE_379).
6) Orotidine 5'-phosphate <=> UMP. Orotidine 5'-phosphate <=> UMP + CO2 (R00965, EC 4.1.1.23). Catalysed by orotidine-5'-phosphate decarboxylase: pyrF (A1OE_1163).

Methionine biosynthesis, aspartate => homoserine => methionine (module M00017, partly present)
1) L-Aspartate <=> 4-Phospho-L-aspartate. Reaction R00480 (A1OE_132), as in step 1 of module M00016.
2) 4-Phospho-L-aspartate <=> L-Aspartate 4-semialdehyde. Reaction R02291 (asd), as in step 2 of module M00016.
3) L-Aspartate 4-semialdehyde <=> L-Homoserine. L-Homoserine + NAD+ <=> L-Aspartate 4-semialdehyde + NADH + H+ (R01773, EC 1.1.1.3). Catalysed by homoserine dehydrogenase: A1OE_1265. Alternatively: L-Homoserine + NADP+ <=> L-Aspartate 4-semialdehyde + NADPH + H+ (R01775, EC 1.1.1.3). Catalysed by homoserine dehydrogenase: A1OE_1265.
4) L-Homoserine <=> O-Succinyl-L-homoserine. Succinyl-CoA + L-Homoserine <=> CoA + O-Succinyl-L-homoserine (R01777, EC 2.3.1.46). Catalysed by homoserine O-succinyltransferase/O-acetyltransferase: A1OE_1017.
5) O-Succinyl-L-homoserine <=> L-Cystathionine. Reaction R03260. No gene is listed for this step.
6) From the product of step 3: L-Homoserine <=> O-Phospho-L-homoserine. Reaction R01771. No gene is listed for this step.
7) O-Phospho-L-homoserine <=> L-Cystathionine. Reaction R13363. No gene is listed for this step.
8) L-Cystathionine <=> L-Homocysteine. Reaction R01286. No gene is listed for this step.
9) L-Homocysteine <=> L-Methionine. 5-Methyltetrahydrofolate + L-Homocysteine <=> Tetrahydrofolate + L-Methionine (R00946, EC 2.1.1.13). Catalysed by 5-methyltetrahydrofolate--homocysteine methyltransferase: metH (A1OE_297).

Ubiquinone biosynthesis, prokaryotes, chorismate (+ polyprenyl-PP) => ubiquinol (module M00117, partly present)
1) Chorismate <=> 4-Hydroxybenzoate. Reaction R01302. No gene is listed for this step.
2) 4-Hydroxybenzoate + all-trans-Polyprenyl diphosphate <=> 4-Hydroxy-3-polyprenylbenzoate. all-trans-Polyprenyl diphosphate + 4-Hydroxybenzoate <=> 4-Hydroxy-3-polyprenylbenzoate + Diphosphate (R05000, EC 2.5.1.39). Catalysed by 4-hydroxybenzoate polyprenyltransferase: ubiA (A1OE_333).
3) 4-Hydroxy-3-polyprenylbenzoate <=> 2-Polyprenylphenol. Reaction R04985. No gene is listed for this step.
4) 2-Polyprenylphenol <=> 2-Polyprenyl-6-hydroxyphenol. Reaction R08768. No gene is listed for this step.
5) 2-Polyprenyl-6-hydroxyphenol <=> 2-Polyprenyl-6-methoxyphenol. 2-Polyprenyl-6-hydroxyphenol + S-Adenosyl-L-methionine <=> 2-Polyprenyl-6-methoxyphenol + S-Adenosyl-L-homocysteine (R08769, EC 2.1.1.222). Catalysed by 2-polyprenyl-6-hydroxyphenyl methylase / 3-demethylubiquinone-9 3-methyltransferase: ubiG (A1OE_131).
6) 2-Polyprenyl-6-methoxyphenol <=> 2-Methoxy-6-all-trans-polyprenyl-1,4-benzoquinol. 2-Polyprenyl-6-methoxyphenol + Oxygen <=> 2-Methoxy-6-all-trans-polyprenyl-1,4-benzoquinol + H2O (R12658, EC 1.14.13.-). Catalysed by 2-octaprenyl-6-methoxyphenol hydroxylase: A1OE_1456, A1OE_17.
7) 2-Methoxy-6-all-trans-polyprenyl-1,4-benzoquinol <=> 5-Methoxy-2-methyl-3-(all-trans-polyprenyl)benzene-1,4-diol. S-Adenosyl-L-methionine + 2-Methoxy-6-all-trans-polyprenyl-1,4-benzoquinol <=> S-Adenosyl-L-homocysteine + 5-Methoxy-2-methyl-3-(all-trans-polyprenyl)benzene-1,4-diol (R09737, EC 2.1.1.201). Catalysed by demethylmenaquinone methyltransferase / 2-methoxy-6-polyprenyl-1,4-benzoquinol methylase: A1OE_775.
8) 5-Methoxy-2-methyl-3-(all-trans-polyprenyl)benzene-1,4-diol <=> 3-Demethylubiquinol. Reaction R12067. No gene is listed for this step.
9) 3-Demethylubiquinol <=> Ubiquinol. S-Adenosyl-L-methionine + 3-Demethylubiquinol <=> S-Adenosyl-L-homocysteine + Ubiquinol (R12657, EC 2.1.1.64). Catalysed by 2-polyprenyl-6-hydroxyphenyl methylase / 3-demethylubiquinone-9 3-methyltransferase: ubiG.

Pyridoxal phosphate biosynthesis, erythrose-4P => pyridoxal-P (module M00124, partly present)
1) D-Erythrose 4-phosphate <=> 4-Phospho-D-erythronate. Reaction R01825. No gene is listed for this step.
2) 4-Phospho-D-erythronate <=> 2-Oxo-3-hydroxy-4-phosphobutanoate. Reaction R04210. No gene is listed for this step.
3) 2-Oxo-3-hydroxy-4-phosphobutanoate <=> O-Phospho-4-hydroxy-L-threonine. O-Phospho-4-hydroxy-L-threonine + 2-Oxoglutarate <=> 2-Oxo-3-hydroxy-4-phosphobutanoate + L-Glutamate (R05085, EC 2.6.1.52). Catalysed by phosphoserine aminotransferase: A1OE_319.
4) O-Phospho-4-hydroxy-L-threonine <=> 2-Amino-3-oxo-4-phosphonooxybutyrate. O-Phospho-4-hydroxy-L-threonine + NAD+ <=> 2-Amino-3-oxo-4-phosphonooxybutyrate + NADH + H+ (R05681, EC 1.1.1.262). Catalysed by 4-hydroxythreonine-4-phosphate dehydrogenase: pdxA (A1OE_908).
5) 2-Amino-3-oxo-4-phosphonooxybutyrate <=> 3-Amino-2-oxopropyl phosphate. 2-Amino-3-oxo-4-phosphonooxybutyrate <=> 3-Amino-2-oxopropyl phosphate + CO2 (R07406, EC 1.1.1.262). Catalysed by 4-hydroxythreonine-4-phosphate dehydrogenase: pdxA.
6) 3-Amino-2-oxopropyl phosphate <=> Pyridoxine phosphate. 3-Amino-2-oxopropyl phosphate + 1-Deoxy-D-xylulose 5-phosphate <=> Pyridoxine phosphate + Orthophosphate + 2 H2O (R05838, EC 2.6.99.2). Catalysed by pyridoxine 5-phosphate synthase: A1OE_38.
7) Pyridoxine phosphate <=> Pyridoxal phosphate. Pyridoxine phosphate + Oxygen <=> Hydrogen peroxide + Pyridoxal phosphate (R00278, EC 1.4.3.5). Catalysed by pyridoxamine 5'-phosphate oxidase: pdxH (A1OE_551).

Pyrimidine deoxyribonucleotide biosynthesis, UDP => dTTP (module M00938, partly present)
1) UDP <=> dUDP. Reaction R02018 (A1OE_1136), as in step 7 of module M00053.
2) dUDP <=> dUTP. Reaction R02331 (A1OE_1419), as in step 8 of module M00053.
3) dUTP <=> dUMP. dUTP + H2O <=> dUMP + Diphosphate (R02100, EC 3.6.1.23). Catalysed by dUTP diphosphatase: dut (A1OE_961).
4) dUMP <=> dTMP. Reaction R02101 or R06613. No gene is listed for this step.
5) dTMP <=> dTDP. ATP + dTMP <=> ADP + dTDP (R02094, EC 2.7.4.9). Catalysed by dTMP kinase: tmk (A1OE_1332).
6) dTDP <=> dTTP. ATP + dTDP <=> ADP + dTTP (R02093, EC 2.7.4.6). Catalysed by nucleoside-diphosphate kinase: A1OE_1419.

C1-unit interconversion, prokaryotes (module M00140, partly present)
1) Tetrahydrofolate <=> 5,10-Methylenetetrahydrofolate. 5,10-Methylenetetrahydrofolate + Glycine + H2O <=> Tetrahydrofolate + L-Serine (R00945, EC 2.1.2.1). Catalysed by glycine hydroxymethyltransferase: A1OE_841.
2) 5,10-Methylenetetrahydrofolate <=> 5,10-Methenyltetrahydrofolate. 5,10-Methylenetetrahydrofolate + NADP+ <=> 5,10-Methenyltetrahydrofolate + NADPH (R01220, EC 1.5.1.5). Catalysed by methylenetetrahydrofolate dehydrogenase (NADP+) / methenyltetrahydrofolate cyclohydrolase: A1OE_369.
3) 5,10-Methenyltetrahydrofolate <=> 10-Formyltetrahydrofolate. 5,10-Methenyltetrahydrofolate + H2O <=> 10-Formyltetrahydrofolate + H+ (R01655, EC 3.5.4.9). Catalysed by methylenetetrahydrofolate dehydrogenase (NADP+) / methenyltetrahydrofolate cyclohydrolase: A1OE_369.
4) 10-Formyltetrahydrofolate <=> Tetrahydrofolate. Reaction R00943. No gene is listed for this step.

Fatty acid biosynthesis, initiation (module M00082, partly present)
1) Acetyl-CoA <=> Malonyl-CoA. ATP + Acetyl-CoA + HCO3- <=> ADP + Orthophosphate + Malonyl-CoA (R00742, EC 6.4.1.2). Catalysed by acetyl-CoA carboxylase, biotin carboxylase subunit: accC (A1OE_1180); acetyl-CoA carboxylase carboxyl transferase subunit alpha: accA (A1OE_576); acetyl-CoA carboxylase carboxyl transferase subunit beta: accD (A1OE_573); acetyl-CoA carboxylase biotin carboxyl carrier protein: accB (A1OE_1179).
2) Malonyl-CoA <=> Malonyl-[acyl-carrier protein]. Reaction R01626. No gene is listed for this step.
3) From the substrate of step 1: Acetyl-CoA <=> Acetyl-[acyl-carrier protein]. Reaction R01624. No gene is listed for this step.
4) Acetyl-[acyl-carrier protein] + Malonyl-[acyl-carrier protein] <=> Acetoacetyl-[acp]. Reaction R04355 (A1OE_113, fabF), as in step 1 of module M00083.
Alternative to steps 3-4: Acetyl-CoA + Malonyl-[acyl-carrier protein] <=> Acetoacetyl-[acp]. Acetyl-CoA + Malonyl-[acyl-carrier protein] <=> Acetoacetyl-[acp] + CoA + CO2 (R10707, EC 2.3.1.180). Catalysed by 3-oxoacyl-[acyl-carrier-protein] synthase III: fabH (A1OE_855).

Thiamine biosynthesis, archaea, AIR (+ NAD+) => TMP/TPP (module M00896, partly present)
1) Glycine + NAD+ <=> ADP-5-ethyl-4-methylthiazole-2-carboxylate. Reaction R12026. No gene is listed for this step.
2) ADP-5-ethyl-4-methylthiazole-2-carboxylate <=> 2-(2-Carboxy-4-methylthiazol-5-yl)ethyl phosphate. Reaction R10711. No gene is listed for this step.
3) New starting compound: Aminoimidazole ribotide <=> 4-Amino-2-methyl-5-(phosphooxymethyl)pyrimidine. Reaction R03472. No gene is listed for this step.
4) 4-Amino-2-methyl-5-(phosphooxymethyl)pyrimidine <=> 4-Amino-5-hydroxymethyl-2-methylpyrimidine diphosphate. Reaction R04509 (thiD), as in step 3 of module M00899.
5) 4-Amino-5-hydroxymethyl-2-methylpyrimidine diphosphate + 2-(2-Carboxy-4-methylthiazol-5-yl)ethyl phosphate <=> Thiamin monophosphate. 4-Amino-5-hydroxymethyl-2-methylpyrimidine diphosphate + 2-(2-Carboxy-4-methylthiazol-5-yl)ethyl phosphate <=> Thiamin monophosphate + Diphosphate + CO2 (R10712, EC 2.5.1.3). Catalysed by thiamine-phosphate pyrophosphorylase: thiE.
6) Thiamin monophosphate <=> Thiamin diphosphate. ATP + Thiamin monophosphate <=> ADP + Thiamin diphosphate (R00617, EC 2.7.4.16). Catalysed by thiamine-monophosphate kinase: thiL (A1OE_847).

C10-C20 isoprenoid biosynthesis, bacteria (module M00364, partly present)
1) Dimethylallyl diphosphate + Isopentenyl diphosphate <=> Geranyl diphosphate. Dimethylallyl diphosphate + Isopentenyl diphosphate <=> Diphosphate + Geranyl diphosphate (R01658, EC 2.5.1.1). Catalysed by farnesyl diphosphate synthase: A1OE_1098.
2) Geranyl diphosphate + Isopentenyl diphosphate <=> trans,trans-Farnesyl diphosphate. Geranyl diphosphate + Isopentenyl diphosphate <=> Diphosphate + trans,trans-Farnesyl diphosphate (R02003, EC 2.5.1.10). Catalysed by farnesyl diphosphate synthase: A1OE_1098.
3) trans,trans-Farnesyl diphosphate + Isopentenyl diphosphate <=> Geranylgeranyl diphosphate. Reaction R02061. No gene is listed for this step.

Methionine degradation (module M00035, partly present)
1) L-Methionine <=> S-Adenosyl-L-methionine. Orthophosphate + Diphosphate + S-Adenosyl-L-methionine <=> ATP + L-Methionine + H2O (R00177, EC 2.5.1.6). Catalysed by S-adenosylmethionine synthetase: metK (A1OE_71).
2) S-Adenosyl-L-methionine <=> S-Adenosyl-L-homocysteine. Reaction R04858. No gene is listed for this step.
3) S-Adenosyl-L-homocysteine <=> L-Homocysteine. S-Adenosyl-L-homocysteine + H2O <=> Adenosine + L-Homocysteine (R00192, EC 3.13.2.1). Catalysed by adenosylhomocysteinase: ahcY (A1OE_1529).
4) L-Serine + L-Homocysteine <=> L-Cystathionine. Reaction R01290. No gene is listed for this step.

Polyamine biosynthesis, arginine => agmatine => putrescine => spermidine (module M00133, partly present)
1) L-Arginine <=> Agmatine. Reaction R00566. No gene is listed for this step.
2) Agmatine <=> Putrescine. Reaction R01157. No gene is listed for this step.
3) New starting compound: S-Adenosyl-L-methionine <=> S-Adenosylmethioninamine. S-Adenosyl-L-methionine + H+ <=> S-Adenosylmethioninamine + CO2 (R00178, EC 4.1.1.50). Catalysed by S-adenosylmethionine decarboxylase: speD (A1OE_1166).
4) S-Adenosylmethioninamine + Putrescine <=> Spermidine. S-Adenosylmethioninamine + Putrescine <=> 5'-Methylthioadenosine + Spermidine (R01920, EC 2.5.1.16). Catalysed by spermidine synthase: speE (A1OE_1167).

CMP-KDO biosynthesis, ribulose-5P => CMP-KDO (module M00063, partly present)
1) D-Ribulose 5-phosphate <=> D-Arabinose 5-phosphate. Reaction R01530. No gene is listed for this step.
2) D-Arabinose 5-phosphate <=> 3-Deoxy-D-manno-octulosonate 8-phosphate. 3-Deoxy-D-manno-octulosonate 8-phosphate + Orthophosphate <=> Phosphoenolpyruvate + D-Arabinose 5-phosphate + H2O (R03254, EC 2.5.1.55). Catalysed by 2-dehydro-3-deoxyphosphooctonate aldolase (KDO 8-P synthase): kdsA (A1OE_632).
3) 3-Deoxy-D-manno-octulosonate 8-phosphate <=> 3-Deoxy-D-manno-octulosonate. Reaction R03350. No gene is listed for this step.
4) 3-Deoxy-D-manno-octulosonate <=> CMP-3-deoxy-D-manno-octulosonate. CTP + 3-Deoxy-D-manno-octulosonate <=> Diphosphate + CMP-3-deoxy-D-manno-octulosonate (R03351, EC 2.7.7.38). Catalysed by 3-deoxy-manno-octulosonate cytidylyltransferase (CMP-KDO synthetase): kdsB (A1OE_350).

Further reactions
3-Oxopropanoate <=> 3-Hydroxypropanoate. 3-Hydroxypropanoate + NADP+ <=> 3-Oxopropanoate + NADPH + H+ (R09289, EC 1.1.1.-). Catalysed by 3-hydroxy acid dehydrogenase / malonic semialdehyde reductase: A1OE_745.
Geranylgeranyl diphosphate <=> Prephytoene diphosphate. 2 Geranylgeranyl diphosphate <=> Diphosphate + Prephytoene diphosphate (R02065, EC 2.5.1.32). Catalysed by 15-cis-phytoene synthase: A1OE_45.
Prephytoene diphosphate <=> 15-cis-Phytoene. Prephytoene diphosphate <=> Diphosphate + 15-cis-Phytoene (R04218, EC 2.5.1.32). Catalysed by 15-cis-phytoene synthase: A1OE_45.
Hydrogenobyrinate a,c diamide <=> Cob(II)yrinate a,c diamide. Hydrogenobyrinate a,c diamide + Cobalt ion + ATP + H2O <=> Cob(II)yrinate a,c diamide + Orthophosphate + ADP + H+ (R05227, EC 6.6.1.2). Catalysed by cobaltochelatase CobS: cobS (A1OE_867); cobaltochelatase CobT: cobT (A1OE_868).
Demethylmenaquinol <=> Menaquinol. Demethylmenaquinol + S-Adenosyl-L-methionine <=> Menaquinol + S-Adenosyl-L-homocysteine (R09736, EC 2.1.1.163). Catalysed by demethylmenaquinone methyltransferase / 2-methoxy-6-polyprenyl-1,4-benzoquinol methylase: A1OE_775.
UDP-glucose <=> UDP-glucuronate. UDP-glucose + H2O + 2 NAD+ <=> UDP-glucuronate + 2 NADH + 2 H+ (R00286, EC 1.1.1.22). Catalysed by UDPglucose 6-dehydrogenase: A1OE_135.
Cob(II)yrinate a,c diamide <=> Adenosyl cobyrinate a,c diamide. 2 ATP + 2 Cob(II)yrinate a,c diamide + [Reduced NADPH---hemoprotein reductase] <=> 2 Triphosphate + 2 Adenosyl cobyrinate a,c diamide + [Oxidized NADPH---hemoprotein reductase] (R12184, EC 2.5.1.17). Catalysed by cob(I)alamin adenosyltransferase: A1OE_207.
Coproporphyrin III <=> Fe-coproporphyrin III. Fe-coproporphyrin III + 2 H+ <=> Coproporphyrin III + Fe2+ (R11329, EC 4.99.1.9). Catalysed by protoporphyrin/coproporphyrin ferrochelatase: hemH.
Nicotinate D-ribonucleotide <=> Deamino-NAD+. ATP + Nicotinate D-ribonucleotide <=> Diphosphate + Deamino-NAD+ (R03005, EC 2.7.7.18). Catalysed by nicotinate-nucleotide adenylyltransferase: nadD (A1OE_1034).
Deamino-NAD+ <=> NAD+. ATP + Deamino-NAD+ + Ammonia <=> AMP + Diphosphate + NAD+ (R00189, EC 6.3.1.5). Catalysed by NAD+ synthase: nadE (A1OE_99).
(Z)-But-2-ene-1,2,3-tricarboxylate <=> (2S,3R)-3-Hydroxybutane-1,2,3-tricarboxylate. (2S,3R)-3-Hydroxybutane-1,2,3-tricarboxylate <=> (Z)-But-2-ene-1,2,3-tricarboxylate + H2O (R04425, EC 4.2.1.99). Catalysed by aconitate hydratase A / 2-methylisocitrate dehydratase: acnA.
D-Mannose 6-phosphate <=> D-Mannose 1-phosphate (R01818, EC 5.4.2.8). Catalysed by phosphomannomutase: A1OE_136.
Oxaloacetate <=> L-Aspartate. L-Aspartate + 2-Oxoglutarate <=> Oxaloacetate + L-Glutamate (R00355, EC 2.6.1.1). Catalysed by aspartate aminotransferase: A1OE_1367.
Anthraniloyl-CoA <=> 2-Methylquinolin-4-ol. Anthraniloyl-CoA + 2 Malonyl-CoA <=> 2-Methylquinolin-4-ol + 3 CO2 + 3 CoA (R12049, EC 2.3.1.-). Catalysed by acyl carrier protein: A1OE_688.
Shikimate 3-phosphate <=> 5-O-(1-Carboxyvinyl)-3-phosphoshikimate. Phosphoenolpyruvate + Shikimate 3-phosphate <=> Orthophosphate + 5-O-(1-Carboxyvinyl)-3-phosphoshikimate (R03460, EC 2.5.1.19). Catalysed by 3-phosphoshikimate 1-carboxyvinyltransferase: aroA (A1OE_1427).
5,10-Methylenetetrahydrofolate <=> 5-Methyltetrahydrofolate. 5-Methyltetrahydrofolate + NAD+ <=> 5,10-Methylenetetrahydrofolate + NADH + H+ (R07168, EC 1.5.1.54). Catalysed by methylenetetrahydrofolate reductase (NADH): metF (A1OE_299).
2-trans,6-trans-Farnesal <=> Farnesoic acid. 2-trans,6-trans-Farnesal + NAD+ + H2O <=> Farnesoic acid + NADH + H+ (R08146, EC 1.2.1.3). Catalysed by aldehyde dehydrogenase (NAD+): aldA (A1OE_1173).
Ammonia <=> L-Glutamine. ATP + L-Glutamate + Ammonia <=> ADP + Orthophosphate + L-Glutamine (R00253, EC 6.3.1.2). Catalysed by glutamine synthetase: A1OE_1260, glnA (A1OE_788).
(2R)-3-Sulfolactate <=> 3-Sulfopyruvate. (2R)-3-Sulfolactate + NAD+ <=> 3-Sulfopyruvate + NADH + H+ (R07136, EC 1.1.1.37). Catalysed by malate dehydrogenase: mdh.
L-Tyrosine <=> 3-(4-Hydroxyphenyl)pyruvate. L-Tyrosine + 2-Oxoglutarate <=> 3-(4-Hydroxyphenyl)pyruvate + L-Glutamate (R00734, EC 2.6.1.1, 2.6.1.9). Catalysed by aspartate aminotransferase: A1OE_1367; histidinol-phosphate aminotransferase: A1OE_741.
3-Aminopropanal <=> beta-Alanine. 3-Aminopropanal + NAD+ + H2O <=> beta-Alanine + NADH + H+ (R00904, EC 1.2.1.3). Catalysed by aldehyde dehydrogenase (NAD+): aldA.
1D-myo-Inositol 3-phosphate <=> myo-Inositol. 1D-myo-Inositol 3-phosphate + H2O <=> myo-Inositol + Orthophosphate (R01187, EC 3.1.3.25). Catalysed by myo-inositol-1(or 4)-monophosphatase: suhB (A1OE_959).
N4-Acetylaminobutanal <=> 4-Acetamidobutanoate. N4-Acetylaminobutanal + NAD+ + H2O <=> 4-Acetamidobutanoate + NADH + H+ (R05050, EC 1.2.1.3). Catalysed by aldehyde dehydrogenase (NAD+): aldA.
gamma-L-Glutamylputrescine <=> gamma-Glutamyl-gamma-aminobutyraldehyde. gamma-L-Glutamylputrescine + H2O + Oxygen <=> gamma-Glutamyl-gamma-aminobutyraldehyde + Ammonia + Hydrogen peroxide (R07415, EC 1.4.3.-). Catalysed by gamma-glutamylputrescine oxidase: A1OE_1258.
Sulfate <=> Adenylyl sulfate. ATP + Sulfate <=> Diphosphate + Adenylyl sulfate (R00529, EC 2.7.7.4). Catalysed by bifunctional enzyme CysN/CysC: cysC (A1OE_1320); sulfate adenylyltransferase subunit 2: A1OE_1321.
Adenylyl sulfate <=> 3'-Phosphoadenylyl sulfate. ATP + Adenylyl sulfate <=> ADP + 3'-Phosphoadenylyl sulfate (R00509, EC 2.7.1.25). Catalysed by bifunctional enzyme CysN/CysC: cysC.
1-Acyl-sn-glycerol 3-phosphate <=> Phosphatidate. Phosphatidate + CoA <=> 1-Acyl-sn-glycerol 3-phosphate + Acyl-CoA (R02241, EC 2.3.1.51). Catalysed by 1-acyl-sn-glycerol-3-phosphate acyltransferase: A1OE_792.
2,5-Dioxopentanoate <=> 2-Oxoglutarate. 2,5-Dioxopentanoate + NADP+ + H2O <=> 2-Oxoglutarate + NADPH + H+ (R00264, EC 1.2.1.3). Catalysed by aldehyde dehydrogenase (NAD+): aldA.
(S)-1-Pyrroline-5-carboxylate <=> L-Proline. L-Proline + NAD+ <=> (S)-1-Pyrroline-5-carboxylate + NADH + H+ (R01248, EC 1.5.1.2). Catalysed by pyrroline-5-carboxylate reductase: proC.
Phenylpyruvate <=> L-Phenylalanine. L-Phenylalanine + 2-Oxoglutarate <=> Phenylpyruvate + L-Glutamate (R00694, EC 2.6.1.1, 2.6.1.9). Catalysed by aspartate aminotransferase: A1OE_1367; histidinol-phosphate aminotransferase: A1OE_741.
L-Ornithine <=> Putrescine. L-Ornithine <=> Putrescine + CO2 (R00670, EC 4.1.1.17). Catalysed by ornithine decarboxylase: A1OE_1254.
Ubiquinone + NADH + H+ => Ubiquinol + NAD+. Ubiquinone + NADH + H+ + 4 H+ <=> Ubiquinol + NAD+ + 4 H+ (R11945, EC 7.1.1.2). Catalysed by NADH-quinone oxidoreductase subunit A: A1OE_603; NADH-quinone oxidoreductase subunit B: A1OE_602; NADH-quinone oxidoreductase subunit C: nuoC (A1OE_601); NADH-quinone oxidoreductase subunit D: nduFS2 (A1OE_600); NADH-quinone oxidoreductase subunit E: nuoE (A1OE_599); NADH-quinone oxidoreductase subunit F: nuoF (A1OE_598); NADH-quinone oxidoreductase subunit G: nuoG (A1OE_597); NADH-quinone oxidoreductase subunit H: nd1 (A1OE_596); NADH-quinone oxidoreductase subunit I: A1OE_595; NADH-quinone oxidoreductase subunit J: A1OE_594; NADH-quinone oxidoreductase subunit K: A1OE_593; NADH-quinone oxidoreductase subunit L: A1OE_592; NADH-quinone oxidoreductase subunit M: A1OE_591; NADH-quinone oxidoreductase subunit N: nuoN (A1OE_590).
D-Ribose 5-phosphate <=> 5-Phospho-alpha-D-ribose 1-diphosphate. ATP + D-Ribose 5-phosphate <=> AMP + 5-Phospho-alpha-D-ribose 1-diphosphate (R01049, EC 2.7.6.1). Catalysed by ribose-phosphate pyrophosphokinase: prs (A1OE_32).
2-Oxoadipate <=> Glutaryl-CoA. 2-Oxoadipate + CoA + NAD+ <=> Glutaryl-CoA + CO2 + NADH + H+ (R01933, EC 1.2.1.-). Catalysed by dihydrolipoyl dehydrogenase: lpdA; 2-oxoglutarate dehydrogenase E2 component (dihydrolipoamide succinyltransferase): sucB.
Malonyl-[acyl-carrier protein] + Hexadecanoyl-[acp] <=> 3-Oxostearoyl-[acp]. Hexadecanoyl-[acp] + Malonyl-[acyl-carrier protein] <=> 3-Oxostearoyl-[acp] + Acyl-carrier protein + CO2 (R07762, EC 2.3.1.179, 2.3.1.41). Catalysed by 3-oxoacyl-[acyl-carrier-protein] synthase I: A1OE_113; 3-oxoacyl-[acyl-carrier-protein] synthase II: fabF.
3-Oxostearoyl-[acp] <=> (3R)-3-Hydroxyoctadecanoyl-[acyl-carrier protein]. 3-Oxostearoyl-[acp] + NADPH + H+ <=> (3R)-3-Hydroxyoctadecanoyl-[acyl-carrier protein] + NADP+ (R07763, EC 1.1.1.100). Catalysed by 3-oxoacyl-[acyl-carrier protein] reductase: fabG.
(3R)-3-Hydroxyoctadecanoyl-[acyl-carrier protein] <=> (2E)-Octadecenoyl-[acp]. (3R)-3-Hydroxyoctadecanoyl-[acyl-carrier protein] <=> (2E)-Octadecenoyl-[acp] + H2O (R07764, EC 2.3.1.-, 4.2.1.-). Catalysed by 3-hydroxyacyl-[acyl-carrier-protein] dehydratase: fabZ.
(2E)-Octadecenoyl-[acp] <=> Octadecanoyl-[acyl-carrier protein]. (2E)-Octadecenoyl-[acp] + NADH + H+ <=> Octadecanoyl-[acyl-carrier protein] + NAD+ (R07765, EC 1.3.1.9). Catalysed by enoyl-[acyl-carrier protein] reductase I: A1OE_114, fabI.
CoA <=> Acyl-carrier protein. CoA + Apo-[acyl-carrier protein] <=> Adenosine 3',5'-bisphosphate + Acyl-carrier protein (R01625, EC 2.7.8.-). Catalysed by 4'-phosphopantetheinyl transferase: A1OE_891.
3-Oxopropanoate <=> beta-Alanine. L-Alanine + 3-Oxopropanoate <=> Pyruvate + beta-Alanine (R00907, EC 2.6.1.18). Catalysed by beta-alanine--pyruvate transaminase: A1OE_295.
L-Glutamate <=> L-Glutamine. L-Glutamine + H2O <=> L-Glutamate + Ammonia (R00256, EC 3.5.1.2, 6.3.5.5). Catalysed by carbamoyl-phosphate synthase large subunit: carB; carbamoyl-phosphate synthase small subunit: carA; phosphoribosylformylglycinamidine synthase subunit PurQ / glutaminase: purQ.
2-Oxoglutarate <=> L-Glutamate. L-Glutamate + NAD+ + H2O <=> 2-Oxoglutarate + Ammonia + NADH + H+ (R00243, EC 1.4.1.2). Catalysed by glutamate dehydrogenase: A1OE_730.
(4R)-4-Hydroxy-2-oxoglutarate <=> L-erythro-4-Hydroxyglutamate. L-erythro-4-Hydroxyglutamate + 2-Oxoglutarate <=> (4R)-4-Hydroxy-2-oxoglutarate + L-Glutamate (R05052, EC 2.6.1.1). Catalysed by aspartate aminotransferase: A1OE_1367.
(4R)-4-Hydroxy-2-oxoglutarate <=> L-erythro-4-Hydroxyglutamate. D-Aspartate + (4R)-4-Hydroxy-2-oxoglutarate <=> Oxaloacetate + L-erythro-4-Hydroxyglutamate (R05053, EC 2.6.1.21). Catalysed by D-alanine transaminase: A1OE_718.
Acetaldehyde <=> Acetate. Acetaldehyde + NAD+ + H2O <=> Acetate + NADH + H+ (R00710, EC 1.2.1.3). Catalysed by aldehyde dehydrogenase (NAD+): aldA.
Pyruvate <=> Acetyl-CoA. Pyruvate + CoA + NAD+ <=> Acetyl-CoA + CO2 + NADH + H+ (R00209, EC 1.2.1.104). Catalysed by pyruvate dehydrogenase E1 component subunit alpha: pdhA (A1OE_719); pyruvate dehydrogenase E1 component subunit beta: A1OE_720; dihydrolipoyl dehydrogenase: lpdA; pyruvate dehydrogenase E2 component (dihydrolipoyllysine-residue acetyltransferase): A1OE_721.
L-Cysteate <=> 3-Sulfopyruvate. L-Cysteate + 2-Oxoglutarate <=> 3-Sulfopyruvate + L-Glutamate (R02433, EC 2.6.1.1). Catalysed by aspartate aminotransferase: A1OE_1367.
Pyruvate <=> D-Alanine. D-Alanine + 2-Oxoglutarate <=> Pyruvate + D-Glutamate (R01148, EC 2.6.1.21). Catalysed by D-alanine transaminase: A1OE_718.
D-Alanine <=> D-Alanyl-D-alanine. ATP + 2 D-Alanine <=> ADP + Orthophosphate + D-Alanyl-D-alanine (R01150, EC 6.3.2.4). Catalysed by D-alanine-D-alanine ligase: A1OE_1201.
Pyruvate <=> D-Alanine. D-Amino acid + Pyruvate <=> 2-Oxo acid + D-Alanine (R01344, EC 2.6.1.21). Catalysed by D-alanine transaminase: A1OE_718.
Pyruvate <=> Mercaptopyruvate. Mercaptopyruvate + Thioredoxin <=> Hydrogen sulfide + Pyruvate + Thioredoxin disulfide (R03105, EC 2.8.1.2). Catalysed by thiosulfate/3-mercaptopyruvate sulfurtransferase: A1OE_1423.
3-Sulfinylpyruvate <=> 3-Sulfino-L-alanine. 3-Sulfino-L-alanine + 2-Oxoglutarate <=> 3-Sulfinylpyruvate + L-Glutamate (R02619, EC 2.6.1.1). Catalysed by aspartate aminotransferase: A1OE_1367.
L-Cysteine + [Enzyme]-cysteine <=> [Enzyme]-S-sulfanylcysteine. [Enzyme]-cysteine + L-Cysteine <=> [Enzyme]-S-sulfanylcysteine + L-Alanine (R07460, EC 2.8.1.7). Catalysed by cysteine desulfurase: A1OE_164.
